AGORA2 Streptococcus pneumoniae SV35: genome-scale metabolic model of Streptococcus pneumoniae SV35 (version 2.01)
AGORA2 reconstructs the metabolism of human-associated microbes: drafts from KBase/ModelSEED refined with the DEMETER pipeline (Heinken et al. 2023, PMID 36658342).

The model has 1109 reactions, 952 metabolites and 637 genes. Metabolites by compartment: cytosol 805, extracellular space 147.

Subsystems (reactions, genes):
- Exchange/demand reaction: 160, 111
- Transport, extracellular: 143, 118
- Glycerophospholipid metabolism: 123, 15
- Fatty acid synthesis: 92, 3
- Nucleotide interconversion: 54, 25
- Cell wall biosynthesis: 52, 21
- Glycolysis/gluconeogenesis: 30, 28
- Folate metabolism: 23, 17
- Valine, leucine, and isoleucine metabolism: 22, 12
- Pyrimidine synthesis: 22, 15
- Ubiquinone and other terpenoid-quinone biosynthesis: 21, 1
- Methionine and cysteine metabolism: 20, 22
- Starch and sucrose metabolism: 20, 8
- Peptide metabolism: 18, 2
- Pentose phosphate pathway: 18, 16
- Arginine and proline metabolism: 14, 10
- Aminosugar metabolism: 13, 18
- Pyruvate metabolism: 12, 17
- Glycine, serine, alanine, and threonine metabolism: 12, 11
- Vitamin B12 metabolism: 11, 1
- Purine synthesis: 11, 9
- Vitamin B2 metabolism: 11, 10
- Phenylalanine metabolism: 11, 11
- NAD metabolism: 11, 9
- Galactose metabolism: 10, 13
- CoA synthesis: 9, 8
- Alanine and aspartate metabolism: 9, 10
- Terpenoid backbone biosynthesis: 9, 1
- Thiamine metabolism: 9, 12
- Lysine metabolism: 8, 8
- Tryptophan metabolism: 8, 11
- Fructose and mannose metabolism: 8, 8
- Plant polysaccharide degradation: 8, 1
- Purine catabolism: 7, 6
- Heme synthesis: 7, 2
- Pyrimidine catabolism: 7, 7
- Pentose and glucuronate interconversions: 6, 4
- Glutamate metabolism: 6, 5
- Glutathione metabolism: 5, 3
- Reactions with no subsystem: 5, 5
- Drug metabolism: 5, 3
- Squalene and cholesterol synthesis: 5, 5
- Vitamin B6 metabolism: 4, 5
- Nucleotide salvage pathway: 4, 4
- Urea cycle: 4, 2
- Tetrahydrobiopterin metabolism: 3, 2
- Cholesterol metabolism: 3, 2
- Hyaluronan metabolism: 3, 0
- Inositol phosphate metabolism: 3, 1
- Propanoate metabolism: 3, 4
- Tyrosine metabolism: 3, 4
- Butanoate metabolism: 2, 5
- Fatty acid oxidation: 2, 3
- Nucleotide sugar metabolism: 2, 2
- tRNA Charging: 2, 1
- ROS detoxification: 2, 2
- Benzoate degradation: 1, 1
- Ascorbate and aldarate metabolism: 1, 1
- Biotin metabolism: 1, 3
- Citric acid cycle: 1, 0
- Lipopolysaccharide biosynthesis: 1, 1
- Miscellaneous: 1, 1
- Biosynthesis of siderophore group nonribosomal peptides: 1, 1
- Glyoxylate and dicarboxylate metabolism: 1, 1
- Oxidative phosphorylation: 1, 1
- Lipoate metabolism: 1, 1
- Others: 1, 2
- Sulfur metabolism: 1, 2
- Methane metabolism: 1, 0
- Unassigned: 1, 3